KBase model GCF_000982715.1: Ubiquinone and other terpenoid-quinone biosynthesis
Organism: Rhodococcus aetherivorans
14 reactions and 14 genes.
The model file names no subsystems; reactions are grouped by the subsystem or pathway that their identifiers have in BiGG, VMH, KEGG or MetaCyc, so a group may be only a fragment of its pathway.

1. L-Tyrosine:2-oxoglutarate aminotransferase (rxn00527_c0), EC 2.6.1.1, 2.6.1.5, 2.6.1.57
   2-Oxoglutarate + L-Tyrosine ⇌ L-Glutamate + p-hydroxyphenylpyruvate  (cytosol)
   Genes: (AAT18_RS18485 and AAT18_RS04890 and AAT18_RS16910 and AAT18_RS04580 and AAT18_RS17445) or (AAT18_RS14920 and AAT18_RS01690)

2. 4-Hydroxyphenylpyruvate:oxygen oxidoreductase (hydroxylating,decarboxylating) (rxn01827_c0), EC 1.13.11.27
   O2 + p-hydroxyphenylpyruvate ⇌ CO2 + Homogentisate  (cytosol)
   Genes: AAT18_RS23970 and AAT18_RS25030

3. Chorismate hydroxymutase (rxn01258_c0), EC 5.4.4.2, 5.4.99.6
   Chorismate ⇌ Isochorismate  (cytosol)
   Genes: AAT18_RS04740 or AAT18_RS22410

4. (1R,6R)-6-hydroxy-2-succinylcyclohexa-2,4-diene-1-carboxylate hydrolyase (2-succinylbenzoate-forming) (rxn02832_c0), EC 4.2.1.113
   SHCHC → H2O + Succinylbenzoate  (cytosol)
   Genes: AAT18_RS19020

5. O-Succinylbenzoate:CoA ligase (AMP-forming) (rxn02831_c0), EC 6.2.1.26
   ATP + CoA + Succinylbenzoate → PPi + AMP + H+ + Succinylbenzoyl-CoA  (cytosol)
   Genes: AAT18_RS19090

6. O-Succinylbenzoyl-CoA 1,4-dihydroxy-2-naphthoate-lyase (rxn02898_c0), EC 4.1.3.36
   Succinylbenzoyl-CoA → CoA + 1-4-Dihydroxy-2-naphthoate  (cytosol)
   Genes: AAT18_RS19030

7. 4-(2-carboxyphenyl)-4-oxobutanoyl-CoA dehydratase (cyclizing) (rxn05024_c0), EC 4.1.3.36
   H+ + Succinylbenzoyl-CoA → H2O + 1,4-Dihydroxy-2-naphthoyl-CoA  (cytosol)
   Genes: AAT18_RS19030

8. S-adenosyl-L-methionine:3-(all-trans-octaprenyl)benzene-1,2-diol 2-O-methyltransferase (rxn03395_c0), EC 2.1.1.222
   S-Adenosyl-L-methionine + 2-Octaprenyl-6-hydroxyphenol → S-Adenosyl-homocysteine + H+ + 2-Octaprenyl-6-methoxyphenol  (cytosol)

9. chorismate pyruvate-lyase (4-hydroxybenzoate-forming) (rxn00966_c0), EC 4.1.3.40
   Chorismate → Pyruvate + 4-Hydroxybenzoate  (cytosol)

10. all-trans-octaprenyl-diphosphate:4-hydroxybenzoate 3-octaprenyltransferase (rxn03893_c0), EC 2.5.1.-, 2.5.1.39
   4-Hydroxybenzoate + Farnesylfarnesylgeraniol → PPi + H+ + 3-Octaprenyl-4-hydroxybenzoate  (cytosol)

11. 3-octaprenyl-4-hydroxybenzoate carboxy-lyase (rxn03393_c0), EC 4.1.1.-
   H+ + 3-Octaprenyl-4-hydroxybenzoate → CO2 + 2-Octaprenylphenol  (cytosol)

12. rxn03397_c0, EC 2.1.1.201
   S-Adenosyl-L-methionine + 2-Octaprenyl-6-methoxy-1,4-benzoquinone → S-Adenosyl-homocysteine + H+ + 2-Octaprenyl-3-methyl-6-methoxy-1,4-benzoquinone  (cytosol)

13. 2-Octaprenyl-3-methyl-6-methoxy-1,4-benzoquinone ,NADPH2:oxygen oxidoreductase (rxn04139_c0), EC 1.14.13.-
   NADPH + O2 + H+ + 2-Octaprenyl-3-methyl-6-methoxy-1,4-benzoquinone → H2O + NADP + 2-Octaprenyl-3-methyl-5-hydroxy-6-methoxy-1,4-benzoquinone  (cytosol)

14. 3-demethylubiquinone-9 3-o-methyltransferase (rxn11946_c0), EC 2.1.1.64
   S-Adenosyl-L-methionine + 2-Octaprenyl-3-methyl-5-hydroxy-6-methoxy-1,4-benzoquinone → S-Adenosyl-homocysteine + H+ + Ubiquinone-8  (cytosol)

Genes: AAT18_RS19030, AAT18_RS18485, AAT18_RS04890, AAT18_RS16910, AAT18_RS04580, AAT18_RS17445, AAT18_RS14920, AAT18_RS01690, AAT18_RS23970, AAT18_RS25030, AAT18_RS19090, AAT18_RS04740, AAT18_RS22410, AAT18_RS19020